Model Exported from COBRA Toolbox (emilpaulitz/PCM): Biosynthesis of various nucleotide sugars
Organism: an organism or community that the file does not name
3 reactions and 1 gene.

- H+, proton + D-Mannose 1-phosphate + Guanosine triphosphate + 0.446751 prot_standard → Diphosphate, Pyrophosphate + GDP-mannose in the chloroplast. GTP:alpha-D-mannose-1-phosphate guanylyltransferase (EC 2.7.7.13), no gene assigned. Imported from aragem model, gpr from Uniprot
- GDP-mannose + 1.28653 prot_Q9SNY3 → H2O, water + GDP-4-dehydro-6-deoxy-D-mannose in the chloroplast. GDP-alpha-D-mannose 4,6-hydro-lyase (GDP-4-dehydro-alpha-D-rhamnose-forming); (EC 4.2.1.47), encoded by At5g66280. Evidence and GPR from Uniprot or BRENDA
- NADPH + H+, proton + GDP-4-dehydro-6-deoxy-D-mannose + 0.446751 prot_standard → NADP+ + GDP-L-fucose in the chloroplast. GDP-L-fucose:NADP+ 4-oxidoreductase (3,5-epimerizing) (EC 1.1.1.271), no gene assigned. Imported from aragem model, gpr from Uniprot